Lactobacillus plantarum strain FlyG8.1.1 (Tjmoutinho/Lactobacillus): Galactose metabolism
Organism: Lactiplantibacillus plantarum
16 reactions and 20 genes.
The model file names no subsystems; reactions are grouped by the subsystem or pathway that their identifiers have in BiGG, VMH, KEGG or MetaCyc, so a group may be only a fragment of its pathway.

reaction | equation | compartment | EC | gene rule | PMID
rxn00214_c: UDPglucose 4-epimerase | UDP-glucose <=> UDP-galactose | cytosol | 5.1.3.2 | 1590_._604_._peg_._1056 or 1590_._604_._peg_._1205 or 1590_._604_._peg_._2197 | -
rxn00358_c: UDP-D-galactopyranose furanomutase | UDP-galactose <=> UDP-D-galacto-1,4-furanose | cytosol | 5.4.99.9 | 1590_._604_._peg_._1250 or 1590_._604_._peg_._856 | -
rxn00355_c: UTP:alpha-D-galactose-1-phosphate uridylyltransferase | UTP + D-Galactose 1-phosphate <=> PPi + UDP-galactose | cytosol | 2.7.7.10 | 1590_._604_._peg_._2196 or 1590_._604_._peg_._82 | -
rxn02318_c: D-Galactose 6-phosphate ketol-isomerase | 6-Phospho-D-galactose <=> D-Tagatose 6-phosphate | cytosol | 5.3.1.26 | 1590_._604_._peg_._2267 | -
rxn02316_c: UTP:D-Tagatose 6-phosphate 1-phosphotransferase | UTP + D-Tagatose 6-phosphate <=> UDP + H+ + D-Tagatose 1,6-biphosphate | cytosol | 2.7.1.11 | 1590_._604_._peg_._2915 or 1590_._604_._peg_._392 | -
rxn02315_c: CTP:D-Tagatose 6-phosphate 1-phosphotransferase | CTP + D-Tagatose 6-phosphate <=> H+ + CDP + D-Tagatose 1,6-biphosphate | cytosol | 2.7.1.11 | 1590_._604_._peg_._2915 or 1590_._604_._peg_._392 | -
rxn02314_c: ATP:D-tagatose-6-phosphate 1-phosphotransferase | ATP + D-Tagatose 6-phosphate <=> ADP + H+ + D-Tagatose 1,6-biphosphate | cytosol | 2.7.1.11, 2.7.1.144, 2.7.1.56 | 1590_._604_._peg_._1214 or 1590_._604_._peg_._2414 or (1590_._604_._peg_._2915 or 1590_._604_._peg_._392) or 1590_._604_._peg_._2198 | -
rxn02317_c: ITP:D-Tagatose 6-phosphate 1-phosphotransferase | ITP + D-Tagatose 6-phosphate <=> H+ + IDP + D-Tagatose 1,6-biphosphate | cytosol | 2.7.1.11 | 1590_._604_._peg_._2915 or 1590_._604_._peg_._392 | -
rxn03856_c: Galactitol-1-phosphate:NAD oxidoreductase | NAD + Galactitol 1-phosphate <=> NADH + H+ + D-Tagatose 6-phosphate | cytosol | 1.1.1.-, 1.1.1.251 | 1590_._604_._peg_._2259 or 1590_._604_._peg_._2259 | -
rxn02596_c: a-galactosidase (stachyose) | H2O + Stachyose => Galactose + Melitose | cytosol | 3.2.1.22 | 1590_._604_._peg_._2201 | -
rxn00817_c: melibiose galactohydrolase | H2O + Melibiose <=> D-Glucose + Galactose | cytosol | 3.2.1.22 | 1590_._604_._peg_._2201 | -
rxn00808_c: ATP:D-galactose 1-phosphotransferase | ATP + Galactose <=> ADP + H+ + D-Galactose 1-phosphate | cytosol | 2.7.1.6 | 1590_._604_._peg_._2198 | -
rxn00818_c: Raffinose galactohydrolase | H2O + Melitose => Sucrose + Galactose | cytosol | 3.2.1.22 | 1590_._604_._peg_._2201 | -
rxn00575_c: sucrose glucohydrolase | H2O + Sucrose => D-Glucose + D-Fructose | cytosol | 3.2.1.10, 3.2.1.20, 3.2.1.48 | (1590_._604_._peg_._1474 or 1590_._604_._peg_._1489 or 1590_._604_._peg_._1492) or 1590_._604_._peg_._2933 | -
rxn00783_c: 2-dehydro-3-deoxy-D-galactonate-6-phosphate D-glyceraldehyde-3-phosphate-lyase (pyruvate-forming) | 2-Dehydro-3-deoxy-D-galactonate 6-phosphate <=> Pyruvate + Glyceraldehyde3-phosphate | cytosol | 4.1.2.21, 4.1.2.55 | 1590_._604_._peg_._807 | -
rxn03838_c: rxn03838 | H2O + Manninotriose => Galactose + Melibiose | cytosol | 3.2.1.22 | 1590_._604_._peg_._2201 | -